1496.17319.PATRIC.KEGGprot.bhi (csbl/cdifficile_diet_interactions): Pentose phosphate pathway
Organism: an organism or community that the file does not name
16 reactions and 35 genes.
The model file names no subsystems; reactions are grouped by the subsystem or pathway that their identifiers have in BiGG, VMH, KEGG or MetaCyc, so a group may be only a fragment of its pathway.
Identifiers like mbj:KQ51_01759 are KEGG genes, often of other species, which seem to stand in for this genome's matching genes.

reaction | equation | compartment | EC | gene rule | PMID
rxn33469_c: Ribokinase | D-Ribose + ATP ⇌ ribose-5-phosphate + ADP + H+ | cytosol | 2.7.1.15 | mbj:KQ51_01759 or cdc:CD196_0315 or pvl:AOB99_08105 | -
rxn38284_c: 5-phosphoribose isomerase | ribose-5-phosphate ⇌ D-Ribulose5-phosphate | cytosol | 5.3.1.6 | cdf:CD630_23200 or cdf:CD630_34800 or hor:Hore_17930 | -
rxn28146_c: Erythrose-4-Phosphate Epimerase | D-Ribulose5-phosphate ⇌ D-Xylulose5-phosphate | cytosol | 5.1.3.1 | cdf:CD630_23190 or ciu:G4D55_19145 or cdf:CD630_25750 | -
rxn34273_c: Transketolase | D-Xylulose5-phosphate + alpha-D-Ribose 5-phosphate ⇌ Glyceraldehyde3-phosphate + Sedoheptulose7-phosphate | cytosol | 2.2.1.1 | cdf:CD630_23220 or apv:Apar_0129 or rfa:A3L23_04943 or cdf:CD630_23210 or cdf:CD630_34590 or cdf:CD630_34600 | -
rxn33318_c: Transaldolase | Sedoheptulose7-phosphate + Glyceraldehyde3-phosphate ⇌ D-fructose-6-phosphate + D-Erythrose4-phosphate | cytosol | 2.2.1.2 | cdf:CD630_23290 or pbq:C3V37_00130 or jeh:EJN90_09355 | -
rxn27536_c: D-Fructose 6-phosphate:D-glyceraldehyde-3-phosphate glycolaldehyde transferase | D-Xylulose5-phosphate + D-Erythrose4-phosphate ⇌ Glyceraldehyde3-phosphate + 6-O-phosphonato-beta-D-fructofuranose | cytosol | 2.2.1.1 | cdf:CD630_23220 or apv:Apar_0129 or rfa:A3L23_04943 or cdf:CD630_23210 or cdf:CD630_34590 or cdf:CD630_34600 | -
rxn03884_c: 2-Dehydro-3-Deoxy-D-Gluconate-6-Phosphate D-Glyceraldehyde-3-Phosphate-Lyase | 2-Keto-3-deoxy-6-phosphogluconate ⇌ Pyruvate + Glyceraldehyde3-phosphate | cytosol | 4.1.2.-, 4.1.2.14 | str:Sterm_0677 or cdc:CD196_3441 | -
rxn00784_c: 2-Deoxy-D-Ribose-5-Phosphate Acetaldehyde-Lyase (D-Glyceraldehyde-3-Phosphate-Forming) | deoxyribose-5-phosphate ⇌ Acetaldehyde + Glyceraldehyde3-phosphate | cytosol | 4.1.2.4 | cdf:CD630_15020 | -
rxn16622_c: D-Arabino-Hex-3-Ulose-6-Phosphate Isomerase | D-arabino-6-Phospho-hex-3-ulose ⇌ 6-O-phosphonato-beta-D-fructofuranose | cytosol | 5.3.1.27 | exm:U719_13050 or mfv:Mfer_1158 or mthr:MSTHT_0838 or ast:Asulf_00165 | -
rxn38009_c: Phosphogluconate Dehydrogenase (Decarboxylating) | 6-Phospho-D-gluconate + NADP ⇌ NADPH + CO2 + D-Ribulose5-phosphate | cytosol | 1.1.1.351, 1.1.1.44 | snu:SPNA45_01674 or mkr:MKOR_00050 | -
rxn38273_c: 5-phosphoribose pyrophosphorylase | ATP + ribose-5-phosphate ⇌ AMP + H+ + PRPP | cytosol | 2.7.6.1 | cdf:CD630_35140 | -
rxn34262_c: Phosphoglucomutase | Ribose 1-phosphate ⇌ alpha-D-Ribose 5-phosphate | cytosol | 5.4.2.2, 5.4.2.7 | cdf:CD630_15770 or cdf:CD630_27800 or cdc:CD196_1083 or salx:SALLE_v1c03860 | -
rxn01986_c: 2-Deoxy-D-ribose 1-phosphate 1,5-phosphomutase | deoxyribose-1-phosphate ⇌ deoxyribose-5-phosphate | cytosol | 5.4.2.7 | cdc:CD196_1083 | -
rxn01987_c: Deoxyribokinase | deoxyribose-5-phosphate + ADP + H+ ⇌ Thyminose + ATP | cytosol | 2.7.1.15 | mbj:KQ51_01759 or cdc:CD196_0315 or pvl:AOB99_08105 | -
rxn27876_c: ATP:(R)-glycerate 2-phosphotransferase | ATP + Glycerate ⇌ ADP + H+ + 2-Phospho-D-glycerate | cytosol | 2.7.1.-, 2.7.1.165, 2.7.1.31 | cdf:CD630_30840 or caer:CSV91_07250 | -
rxn15220_c: ATP:2-dehydro-3-deoxy-D-gluconate 6-phosphotransferase | ATP + 2-keto-3-deoxygluconate ⇌ 2-Dehydro-3-deoxy-D-galactonate 6-phosphate + ADP + H+ | cytosol | 2.7.1.45 | cdc:CD196_3453 | -

Genes: mbj:KQ51_01759, cdc:CD196_0315, pvl:AOB99_08105, cdf:CD630_23290, pbq:C3V37_00130, jeh:EJN90_09355, cdf:CD630_23200, cdf:CD630_34800, hor:Hore_17930, exm:U719_13050, mfv:Mfer_1158, mthr:MSTHT_0838, ast:Asulf_00165, cdf:CD630_15770, cdf:CD630_27800, cdc:CD196_1083, salx:SALLE_v1c03860, cdf:CD630_23190, ciu:G4D55_19145, cdf:CD630_25750, cdf:CD630_23220, apv:Apar_0129, rfa:A3L23_04943, cdf:CD630_23210, cdf:CD630_34590, cdf:CD630_34600, cdf:CD630_35140, str:Sterm_0677, cdc:CD196_3441, snu:SPNA45_01674, mkr:MKOR_00050, cdf:CD630_30840, caer:CSV91_07250, cdc:CD196_3453, cdf:CD630_15020